Carnitine shuttle (cytosolic) in Homo sapiens
Subsystem of blankName (saracardoso/Metabolic_Models), a genome-scale metabolic model of Homo sapiens. It holds 56 reactions and 3 genes.

- CoA + O-acetylcarnitine -> acetyl-CoA + L-carnitine in the cytosol. MAR02591 (EC 2.3.1.21), encoded by CPT1A or CPT1C or CPT1B. PMID 14598172, 2351134, 6361812, 8132483. Closed in the default model.
- butyryl-CoA + L-carnitine -> CoA + O-butanoylcarnitine in the cytosol. MAR00159 (EC 2.3.1.21), encoded by CPT1A or CPT1C or CPT1B. PMID 12133002, 4475632, 5810070. Closed in the default model.
- CoA + malonyl-carnitin <-> L-carnitine + malonyl-CoA in the cytosol. MAR02599 (EC 2.3.1.21), encoded by CPT1A or CPT1C or CPT1B. PMID 1735445, 1988962, 2355017, 6361812, 7892212.
- CoA + tridecanoylcarnitine <-> L-carnitine + tridecanoyl-CoA in the cytosol. MAR02605 (EC 2.3.1.21), encoded by CPT1A or CPT1C or CPT1B.
- (9E)-tetradecenoyl-CoA + L-carnitine <-> CoA + tetradecenoylcarnitine(5) in the cytosol. MAR02611 (EC 2.3.1.21), encoded by CPT1A or CPT1C or CPT1B.
- (7Z)-tetradecenoyl-CoA + L-carnitine <-> CoA + tetradecenoylcarnitine(7) in the cytosol. MAR02614 (EC 2.3.1.21), encoded by CPT1A or CPT1C or CPT1B.
- 5-tetradecenoyl-CoA + L-carnitine <-> CoA + tetradecenoylcarnitine(9) in the cytosol. MAR02620 (EC 2.3.1.21), encoded by CPT1A or CPT1C or CPT1B.
- CoA + pentadecanoylcarnitine <-> L-carnitine + pentadecanoyl-CoA in the cytosol. MAR02623 (EC 2.3.1.21), encoded by CPT1A or CPT1C or CPT1B.
- 7-hexadecenoyl-CoA + L-carnitine <-> CoA + hexadecenoylcarnitine(9) in the cytosol. MAR02633 (EC 2.3.1.21), encoded by CPT1A or CPT1C or CPT1B.
- CoA + palmitoleoyl-carnitine <-> L-carnitine + palmitoleoyl-CoA in the cytosol. MAR02636 (EC 2.3.1.21), encoded by CPT1A or CPT1C or CPT1B. PMID 1735445, 1988962, 2355017, 6361812, 7892212.
- CoA + heptadecanoylcarnitine <-> heptadecanoyl-CoA + L-carnitine in the cytosol. MAR02642 (EC 2.3.1.21), encoded by CPT1A or CPT1C or CPT1B.
- (10Z)-heptadecenoyl-CoA + L-carnitine <-> CoA + heptadecenoylcarnitine(7) in the cytosol. MAR02648 (EC 2.3.1.21), encoded by CPT1A or CPT1C or CPT1B.
- 9-heptadecenoyl-CoA + L-carnitine <-> CoA + heptadecenoylcarnitine(8) in the cytosol. MAR02651 (EC 2.3.1.21), encoded by CPT1A or CPT1C or CPT1B.
- (13Z)-octadecenoyl-CoA + L-carnitine <-> CoA + octadecenoylcarnitine(5) in the cytosol. MAR02657 (EC 2.3.1.21), encoded by CPT1A or CPT1C or CPT1B.
- CoA + octadecenoylcarnitine(7) <-> cis-vaccenoyl-CoA + L-carnitine in the cytosol. MAR02660 (EC 2.3.1.21), encoded by CPT1A or CPT1C or CPT1B.
- (9E)-octadecenoyl-CoA + L-carnitine <-> (9E)-octadecenoylcarnitine + CoA in the cytosol. MAR02666 (EC 2.3.1.21), encoded by CPT1A or CPT1C or CPT1B.
- (7Z)-octadecenoyl-CoA + L-carnitine <-> CoA + octadecenoylcarnitine(11) in the cytosol. MAR02669 (EC 2.3.1.21), encoded by CPT1A or CPT1C or CPT1B.
- (6Z,9Z)-octadecadienoyl-CoA + L-carnitine <-> (6Z,9Z)-octadecadienoylcarnitine + CoA in the cytosol. MAR02672 (EC 2.3.1.21), encoded by CPT1A or CPT1C or CPT1B.
- CoA + nonadecanoylcarnitine <-> L-carnitine + nonadecanoyl-CoA in the cytosol. MAR02675 (EC 2.3.1.21), encoded by CPT1A or CPT1C or CPT1B.
- CoA + eicosanoylcarnitine <-> eicosanoyl-CoA + L-carnitine in the cytosol. MAR02678 (EC 2.3.1.21), encoded by CPT1A or CPT1C or CPT1B.
- (13Z)-eicosenoyl-CoA + L-carnitine <-> CoA + eicosenoylcarnitine(7) in the cytosol. MAR02681 (EC 2.3.1.21), encoded by CPT1A or CPT1C or CPT1B.
- (11Z)-eicosenoyl-CoA + L-carnitine <-> CoA + eicosenoylcarnitine(9) in the cytosol. MAR02684 (EC 2.3.1.21), encoded by CPT1A or CPT1C or CPT1B.
- 9-eicosenoyl-CoA + L-carnitine <-> CoA + eicosenoylcarnitine(11) in the cytosol. MAR02687 (EC 2.3.1.21), encoded by CPT1A or CPT1C or CPT1B.
- (8Z,11Z)-eicosadienoyl-CoA + L-carnitine <-> (8Z,11Z)-eicosadienoylcarnitine + CoA in the cytosol. MAR02690 (EC 2.3.1.21), encoded by CPT1A or CPT1C or CPT1B.
- (5Z,8Z,11Z)-eicosatrienoyl-CoA + L-carnitine <-> (5Z,8Z,11Z)-eicosatrienoylcarnitine + CoA in the cytosol. MAR02693 (EC 2.3.1.21), encoded by CPT1A or CPT1C or CPT1B.
- CoA + heneicosanoylcarnitine <-> heneicosanoyl-CoA + L-carnitine in the cytosol. MAR02699 (EC 2.3.1.21), encoded by CPT1A or CPT1C or CPT1B.
- CoA + docosanoylcarnitine <-> docosanoyl-CoA + L-carnitine in the cytosol. MAR02702 (EC 2.3.1.21), encoded by CPT1A or CPT1C or CPT1B.
- (13Z)-docosenoyl-CoA + L-carnitine <-> CoA + docosenoylcarnitine in the cytosol. MAR02705 (EC 2.3.1.21), encoded by CPT1A or CPT1C or CPT1B.
- (11Z)-docosenoyl-CoA + L-carnitine <-> CoA + docosenoylcarnitine(11) in the cytosol. MAR02708 (EC 2.3.1.21), encoded by CPT1A or CPT1C or CPT1B.
- CoA + octadecatrienoylcarnitine <-> L-carnitine + linolenoyl-CoA in the cytosol. MAR02711 (EC 2.3.1.21), encoded by CPT1A or CPT1C or CPT1B.
- (6Z,9Z,12Z,15Z)-octadecatetraenoyl-CoA + L-carnitine <-> (6Z,9Z,12Z,15Z)-octadecatetraenoylcarnitine + CoA in the cytosol. MAR02714 (EC 2.3.1.21), encoded by CPT1A or CPT1C or CPT1B.
- (8Z,11Z,14Z,17Z)-eicosatetraenoyl-CoA + L-carnitine <-> (8Z,11Z,14Z,17Z)-eicosatetraenoylcarnitine + CoA in the cytosol. MAR02717 (EC 2.3.1.21), encoded by CPT1A or CPT1C or CPT1B.
- (5Z,8Z,11Z,14Z,17Z)-eicosapentaenoyl-CoA + L-carnitine <-> (5Z,8Z,11Z,14Z,17Z)-eicosapentaenoylcarnitine + CoA in the cytosol. MAR02720 (EC 2.3.1.21), encoded by CPT1A or CPT1C or CPT1B.
- (7Z,10Z,13Z,16Z,19Z)-docosapentaenoyl-CoA + L-carnitine <-> (7Z,10Z,13Z,16Z,19Z)-docosapentaenoylcarnitine + CoA in the cytosol. MAR02726 (EC 2.3.1.21), encoded by CPT1A or CPT1C or CPT1B.
- (4Z,7Z,10Z,13Z,16Z,19Z)-docosahexaenoyl-CoA + L-carnitine -> CoA + docosahexaenoylcarnitine in the cytosol. MAR02730 (EC 2.3.1.21), encoded by CPT1A or CPT1C or CPT1B. Closed in the default model.
- (11Z,14Z,17Z)-eicosatrienoyl-CoA + L-carnitine <-> (11Z,14Z,17Z)-eicosatrienoylcarnitine + CoA in the cytosol. MAR02733 (EC 2.3.1.21), encoded by CPT1A or CPT1C or CPT1B.
- 13,16,19-docosatrienoyl-CoA + L-carnitine <-> 13,16,19-docosatrienoylcarnitine + CoA in the cytosol. MAR02736 (EC 2.3.1.21), encoded by CPT1A or CPT1C or CPT1B.
- 10,13,16,19-docosatetraenoyl-CoA + L-carnitine <-> 10,13,16,19-docosatetraenoylcarnitine + CoA in the cytosol. MAR02739 (EC 2.3.1.21), encoded by CPT1A or CPT1C or CPT1B.
- arachidonyl-carnitine + CoA <-> arachidonyl-CoA + L-carnitine in the cytosol. MAR02755 (EC 2.3.1.21), encoded by CPT1A or CPT1C or CPT1B. PMID 1735445, 1988962, 2355017, 6361812, 7892212.
- (7Z,10Z,13Z,16Z)-docosatetraenoyl-CoA + L-carnitine <-> CoA + ocosatetraenoylcarnitine in the cytosol. MAR02759 (EC 2.3.1.21), encoded by CPT1A or CPT1C or CPT1B.
- (4Z,7Z,10Z,13Z,16Z)-docosapentaenoyl-CoA + L-carnitine <-> (4Z,7Z,10Z,13Z,16Z)-docosapentaenoylcarnitine + CoA in the cytosol. MAR02762 (EC 2.3.1.21), encoded by CPT1A or CPT1C or CPT1B.
- (11Z,14Z)-eicosadienoyl-CoA + L-carnitine <-> CoA + eicosadienoylcarnitine in the cytosol. MAR02768 (EC 2.3.1.21), encoded by CPT1A or CPT1C or CPT1B.
- (13Z,16Z)-docosadienoyl-CoA + L-carnitine <-> (13Z,16Z)-docosadienoylcarnitine + CoA + H+ in the cytosol. MAR02771 (EC 2.3.1.21), encoded by CPT1A or CPT1C or CPT1B.
- 10,13,16-docosatrienoyl-CoA + L-carnitine <-> 10,13,16-docosatrienoylcarnitine + CoA in the cytosol. MAR02774 (EC 2.3.1.21), encoded by CPT1A or CPT1C or CPT1B.
- 12,15,18,21-tetracosatetraenoyl-CoA + L-carnitine <-> 12,15,18,21-tetracosatetraenoylcarnitine + CoA in the cytosol. MAR02877 (EC 2.3.1.21), encoded by CPT1A or CPT1C or CPT1B.
- 4(R),8-dimethyl-nonanoyl-CoA + L-carnitine <-> 4,8-dimethylnonanoylcarnitine + CoA in the cytosol. MAR03521, no gene assigned.
- CoA + O-propanoylcarnitine -> L-carnitine + propanoyl-CoA in the cytosol. MAR02594 (EC 2.3.1.21), encoded by CPT1A or CPT1C or CPT1B. PMID 12133002, 4475632, 5810070. Closed in the default model.
- CoA + dodecanoylcarnitine -> lauroyl-CoA + L-carnitine in the cytosol. MAR02602 (EC 2.3.1.21), encoded by CPT1A or CPT1C or CPT1B. Closed in the default model.
- CoA + tetradecanoylcarnitine -> L-carnitine + myristoyl-CoA in the cytosol. MAR02608 (EC 2.3.1.21), encoded by CPT1A or CPT1C or CPT1B. Closed in the default model.
- CoA + L-palmitoylcarnitine -> L-carnitine + palmitoyl-CoA in the cytosol. MAR02626 (EC 2.3.1.21), encoded by CPT1A or CPT1C or CPT1B. PMID 1735445, 1988962, 2355017, 6361812, 7892212, 14517221, 9691089, 11790793, 14711372, 11356169, 9344464. Closed in the default model.
- CoA + stearoylcarnitine -> L-carnitine + stearoyl-CoA in the cytosol. MAR02654 (EC 2.3.1.21), encoded by CPT1A or CPT1C or CPT1B. Closed in the default model.
- CoA + L-oleoylcarnitine -> L-carnitine + oleoyl-CoA in the cytosol. MAR02663 (EC 2.3.1.21), encoded by CPT1A or CPT1C or CPT1B. PMID 1735445, 1988962, 2355017, 6361812, 7892212. Closed in the default model.
- CoA + linoleic-carnitine -> L-carnitine + linoleoyl-CoA in the cytosol. MAR02742 (EC 2.3.1.21), encoded by CPT1A or CPT1C or CPT1B. PMID 1735445, 1988962, 2355017, 6361812, 7892212. Closed in the default model.
- CoA + gamma-linolenoylcarnitine -> gamma-linolenoyl-CoA + L-carnitine in the cytosol. MAR02746 (EC 2.3.1.21), encoded by CPT1A or CPT1C or CPT1B. Closed in the default model.
- CoA + eicosatrienoylcarnitine -> dihomo-gamma-linolenoyl-CoA + L-carnitine in the cytosol. MAR02752 (EC 2.3.1.21), encoded by CPT1A or CPT1C or CPT1B. Closed in the default model.
- CoA + L-octanoylcarnitine -> L-carnitine + octanoyl-CoA in the cytosol. MAR03032 (EC 2.3.1.21), encoded by CPT1A or CPT1C or CPT1B. PMID 1735445, 1988962, 2355017, 6361812, 7892212. Closed in the default model.

Genes: CPT1A, CPT1C, CPT1B